Organism: Mus musculus
Category: Metabolic

Summary
A triglyceride (TG, triacylglycerol, TAG, or triacylglyceride) is an ester derived from glycerol and three fatty acids. Triglycerides are the main constituents of body fat in humans and other animals, as well as vegetable fat. They are also present in the blood to enable the bidirectional transference of adipose fat and blood glucose from the liver, and are a major component of human skin oils (Wikipedia). De novo biosynthesis of triglycerides is also known as the phosphatidic acid pathway, and it is mainly associated with the liver and adipose tissue. All membrane-localized enzymes are coloured dark green in the image. First, dihydroxyacetone phosphate (or glycerone phosphate) from glycolysis is used by the cytosolic enzyme glycerol-3-phosphate dehydrogenase [NAD(+)] to synthesize sn-glycerol 3-phosphate. Second, the mitochondrial outer membrane enzyme glycerol-3-phosphate acyltransferase esterifies an acyl-group to the sn-1 position of sn-glycerol 3-phosphate to form 1-acyl-sn-glycerol 3-phosphate (lysophosphatidic acid or LPA). The next three steps are localized to the endoplasmic reticulum membrane. The enzyme 1-acyl-sn-glycerol-3-phosphate acyltransferase converts LPA into phosphatidic acid (1,2-diacyl-sn-glycerol 3-phosphate) by esterifying an acyl-group to the sn-2 position of the glycerol backbone. Next, magnesium-dependent phosphatidate phosphatase catalyzes the conversion of phosphatidic acid into diacylglycerol. Last, the enzyme diacylglycerol O-acyltransferase synthesizes triacylglycerol from diacylglycerol and a fatty acyl-CoA.

Reactions
1. NADH + Dihydroxyacetone phosphate + Hydrogen Ion => NAD + Glycerol 3-phosphate; enzyme: Glycerol-3-phosphate dehydrogenase [NAD(+)], cytoplasmic (Gpd1)
2. Docosanoyl-CoA + Glycerol 3-phosphate => Coenzyme A + LPA(22:0/0:0); enzyme: Glycerol-3-phosphate acyltransferase 1, mitochondrial (Gpam)
3. Transport: LPA(22:0/0:0) [Mitochondrial Outer Membrane] => LPA(22:0/0:0) [Endoplasmic Reticulum Membrane]
4. Octanoyl-CoA + LPA(22:0/0:0) => Coenzyme A + PA(22:0/8:0); enzyme: 1-acyl-sn-glycerol-3-phosphate acyltransferase beta (Agpat2)
5. Water + PA(22:0/8:0) => DG(22:0/8:0/0:0) + Phosphate; enzyme: Phosphatidate phosphatase LPIN1 (Lpin1)
6. DG(22:0/8:0/0:0) + Anteisopentacosanoyl-CoA => Coenzyme A + TG(22:0/8:0/a-25:0); enzyme: Diacylglycerol O-acyltransferase 1 (Dgat1)

Linked pathways
Glycolysis via Dihydroxyacetone phosphate

Proteins
Diacylglycerol O-acyltransferase 1 (Dgat1, Q9Z2A7); Glycerol-3-phosphate acyltransferase 1, mitochondrial (Gpam, Q61586); Phosphatidate phosphatase LPIN1 (Lpin1, Q91ZP3); 1-acyl-sn-glycerol-3-phosphate acyltransferase beta (Agpat2, Q8K3K7); Glycerol-3-phosphate dehydrogenase [NAD(+)], cytoplasmic (Gpd1, P13707)

Metabolites
Anteisopentacosanoyl-CoA; Coenzyme A; DG(22:0/8:0/0:0); Dihydroxyacetone phosphate; Docosanoyl-CoA; Glycerol 3-phosphate; Hydrogen Ion; LPA(22:0/0:0); NAD; NADH; Octanoyl-CoA; PA(22:0/8:0); Phosphate; TG(22:0/8:0/a-25:0); Water

Pathway: De Novo Triacylglycerol Biosynthesis TG(22:0/8:0/a-25:0) (SMP0102588, PW103628)